synechococcus_standard (Robaina/cgem_galapagos): Membrane Lipid Metabolism
Organism: Synechococcus elongatus PCC 7942 = FACHB-805
5 reactions and 1 gene.
The model file names no subsystems; reactions are grouped by the subsystem or pathway that their identifiers have in BiGG, VMH, KEGG or MetaCyc, so a group may be only a fragment of its pathway.

- Acetyl-CoA + ATP + HCO3- → ADP + H+ + Malonyl-CoA + Orthophosphate in the cytosol. Acetyl-CoA carboxylase (EC 6.4.1.2), encoded by None [Synpcc7942_1379] and None [Synpcc7942_1595] and None [Synpcc7942_1956] and None [Synpcc7942_2564].
- Acyl-carrier protein + Malonyl-CoA → CoA + Malonyl-[acyl-carrier protein] in the cytosol. Malonyl-CoA-ACP transacylase (EC 2.3.1.-, 2.3.1.0, 2.3.1.39), encoded by None [Synpcc7942_1456].
- Acetyl-[acyl-carrier protein] + H+ + Malonyl-[acyl-carrier protein] → Acyl-carrier protein + Acetoacetyl-[acp] + CO2 in the cytosol. Beta-ketoacyl-ACP synthase (EC 2.3.1.-, 2.3.1.179, 2.3.1.180), encoded by None [Synpcc7942_0537].
- Acyl-carrier protein + Acetyl-CoA → Acetyl-[acyl-carrier protein] + CoA in the cytosol. Acetyl-CoA ACP transacylase (EC 2.3.1.-, 2.3.1.179, 2.3.1.180), encoded by None [Synpcc7942_1455].
- Acetyl-CoA + H+ + Malonyl-[acyl-carrier protein] → Acetoacetyl-[acp] + CO2 + CoA in the cytosol. Beta-ketoacyl-ACP synthase (2) (EC 2.3.1.180), encoded by None [Synpcc7942_1455].